clo.ace.001 (qks1lver/mass): Thiamine metabolism
Organism: Clostridium acetobutylicum ATCC 824
8 reactions and 3 genes.

1. thiamine diphosphokinase, EC 2.7.6.2
   ATP + Thiamine <-> 0.87 H+ + AMP + Thiamin diphosphate  (cytoplasm)
   Genes: Unassigned

2. thiamine-phosphate kinase, EC 2.7.4.16
   ATP + 0.39 H+ + Thiamin monophosphate <-> ADP + Thiamin diphosphate  (cytoplasm)
   Genes: Unassigned

3. hydroxymethylpyrimidine kinase, EC 2.7.1.49
   ATP + 4-Amino-5-hydroxymethyl-2-methylpyrimidine <-> ADP + 0.7 H+ + 4-Amino-2-methyl-5-phosphomethylpyrimidine  (cytoplasm)
   Genes: CAC3095

4. phosphomethylpyrimidine kinase, EC 2.7.4.7
   ATP + 0.31 H+ + 4-Amino-2-methyl-5-phosphomethylpyrimidine <-> ADP + 2-Methyl-4-amino-5-hydroxymethylpyrimidine diphosphate  (cytoplasm)
   Genes: CAC3095

5. thiamine-phosphate diphosphorylase, EC 2.5.1.3
   0.62 H+ + 4-Methyl-5-(2-phosphoethyl)-thiazole + 2-Methyl-4-amino-5-hydroxymethylpyrimidine diphosphate <-> Diphosphate + Thiamin monophosphate  (cytoplasm)
   Genes: CAC0495|CAC2920

6. Unassigned
   4-Amino-5-hydroxymethyl-2-methylpyrimidine -> 1.98 H+ + Aminoimidazole ribotide  (cytoplasm)
   Genes: Unassigned

7. Unassigned
   Pyruvate + 1.03 H+ + D-Glyceraldehyde 3-phosphate -> CO2 + 1-Deoxy-D-xylulose 5-phosphate  (cytoplasm)
   Genes: Unassigned

8. Unassigned
   1.09 H+ + Glycine + L-Cysteine + 1-Deoxy-D-xylulose 5-phosphate <-> L-Alanine + 3 H2O + CO2 + 4-Methyl-5-(2-phosphoethyl)-thiazole  (cytoplasm)
   Genes: Unassigned

Genes: Unassigned, CAC0495|CAC2920, CAC3095